One subsystem of AGORA2 Helicobacter pylori NQ392, a genome-scale metabolic model of Helicobacter pylori NQ392, version 2.01: 18 reactions and 2 genes.
Reactions are grouped by the subsystem they have in other AGORA2 strains.

- L-alanyl-L-aspartate + H2O ⇌ L-alanine + L-aspartate in the cytoplasm. Hydrolysis of L-alanyl-L-aspartate (EC 3.4.11.23), encoded by HPNQ392_RS07590 or HPNQ392_RS02245.
- L-alanyl-L-glutamine + H2O ⇌ L-alanine + L-glutamine in the cytoplasm. Hydrolysis of L-alanyl-L-glutamine (EC 3.4.11.23), encoded by HPNQ392_RS07590 or HPNQ392_RS02245.
- L-alanyl-L-glutamate + H2O ⇌ L-alanine + L-glutamate in the cytoplasm. Hydrolysis of L-alanyl-L-glutamate (EC 3.4.11.23), encoded by HPNQ392_RS07590 or HPNQ392_RS02245.
- L-alanylglycine + H2O ⇌ L-alanine + Glycine in the cytoplasm. Hydrolysis of L-alanylglycine (EC 3.4.11.23), encoded by HPNQ392_RS07590 or HPNQ392_RS02245.
- L-alanyl-L-histidine + H2O ⇌ L-alanine + L-histidine in the cytoplasm. Hydrolysis of L-alanyl-L-histidine (EC 3.4.11.23), encoded by HPNQ392_RS07590 or HPNQ392_RS02245.
- L-alanyl-L-leucine + H2O ⇌ L-alanine + L-leucine in the cytoplasm. Hydrolysis of L-alanyl-L-leucine (EC 3.4.11.23), encoded by HPNQ392_RS07590 or HPNQ392_RS02245.
- L-alanyl-L-threonine + H2O ⇌ L-alanine + L-threonine in the cytoplasm. Hydrolysis of L-alanyl-L-threonine (EC 3.4.11.23), encoded by HPNQ392_RS07590 or HPNQ392_RS02245.
- H2O + L-methionyl-L-alanine ⇌ L-alanine + L-methionine in the cytoplasm. Hydrolysis of L-methionyl-L-alanine (EC 3.4.11.23), encoded by HPNQ392_RS07590 or HPNQ392_RS02245.
- Glycyl-L-methionine + H2O ⇌ Glycine + L-methionine in the cytoplasm. Hydrolysis of Glycyl-L-methionine (EC 3.4.11.23), encoded by HPNQ392_RS07590 or HPNQ392_RS02245.
- Glycyl-L-asparagine + H2O ⇌ L-asparagine + Glycine in the cytoplasm. Hydrolysis of Glycyl-L-asparagine (EC 3.4.11.23), encoded by HPNQ392_RS07590 or HPNQ392_RS02245.
- Glycyl-L-aspartate + H2O ⇌ L-aspartate + Glycine in the cytoplasm. Hydrolysis of Glycyl-L-aspartate (EC 3.4.11.23), encoded by HPNQ392_RS07590 or HPNQ392_RS02245.
- Glycyl-L-glutamine + H2O ⇌ L-glutamine + Glycine in the cytoplasm. Hydrolysis of Glycyl-L-glutamine (EC 3.4.11.23), encoded by HPNQ392_RS07590 or HPNQ392_RS02245.
- Glycyl-L-glutamate + H2O ⇌ L-glutamate + Glycine in the cytoplasm. Hydrolysis of Glycyl-L-glutamate (EC 3.4.11.23), encoded by HPNQ392_RS07590 or HPNQ392_RS02245.
- Glycylleucine + H2O ⇌ Glycine + L-leucine in the cytoplasm. Hydrolysis of Glycylleucine (EC 3.4.11.2), encoded by HPNQ392_RS07590 or HPNQ392_RS02245.
- Glycylphenylalanine + H2O ⇌ Glycine + L-phenylalanine in the cytoplasm. Hydrolysis of Glycylphenylalanine (EC 3.4.11.2), encoded by HPNQ392_RS07590 or HPNQ392_RS02245.
- Glycylproline + H2O ⇌ Glycine + L-proline in the cytoplasm. Hydrolysis of Prolylglycine (EC 3.4.13.18), encoded by HPNQ392_RS07590 or HPNQ392_RS02245.
- Glycyl-L-tyrosine + H2O ⇌ Glycine + L-tyrosine in the cytoplasm. Hydrolysis of Glycyl-L-tyrosine (EC 3.4.11.23), encoded by HPNQ392_RS07590 or HPNQ392_RS02245.
- Gly-Cys + H2O → L-cysteine + Glycine in the cytoplasm. Gly-Cys aminopeptidase, encoded by HPNQ392_RS07590 or HPNQ392_RS02245.

Genes: HPNQ392_RS07590, HPNQ392_RS02245

Subsystem: Peptide metabolism